EMBL GEMs Alistipes finegoldii DSM 17242: Pyrimidine metabolism
Organism: Alistipes finegoldii DSM 17242
3 reactions and 3 genes.
The model file names no subsystems; reactions are grouped by the subsystem or pathway that their identifiers have in BiGG, VMH, KEGG or MetaCyc, so a group may be only a fragment of its pathway.

- DCMP + H+ + H2O <-> DUMP + Ammonium in the cytosol. DCMP deaminase (EC 3.5.4.12), encoded by WP_009598343.1.
- Cytidine + ITP -> CMP + H+ + IDP in the cytosol. ITP:cytidine 5'-phosphotransferase (EC 2.7.1.48), encoded by udk [WP_014776414_1].
- ITP + Uridine -> H+ + IDP + UMP in the cytosol. Uridine kinase (ITP:Uridine) (EC 2.7.1.48), encoded by WP_014775094.1 or udk [WP_014776414_1].

Genes: WP_009598343.1, udk, WP_014775094.1